A KEGG organism pathway
Organism: Sphingomonas sp. M1-B02 (Prokaryotes > Bacteria > Alphaproteobacteria > Sphingomonas)
The steps and any description are KEGG's general ones. This genome's genes are matched to them by orthology.
Only part of this genome's gene assignments is listed here.

[Reactions]
* Palmitoyl-CoA => trans-Hexadec-2-enoyl-CoA. Palmitoyl-CoA + FAD <=> trans-Hexadec-2-enoyl-CoA + FADH2 (R01279, EC 1.3.8.7). Catalysed by acyl-CoA dehydrogenase: OKW87_02655, OKW87_02695.
* Tetradecanoyl-CoA => trans-Tetradec-2-enoyl-CoA. Tetradecanoyl-CoA + FAD <=> trans-Tetradec-2-enoyl-CoA + FADH2 (R03990, EC 1.3.8.7). Catalysed by acyl-CoA dehydrogenase: OKW87_02655, OKW87_02695.
* Lauroyl-CoA => 2-trans-Dodecenoyl-CoA. Lauroyl-CoA + FAD <=> 2-trans-Dodecenoyl-CoA + FADH2 (R03857, EC 1.3.8.7). Catalysed by acyl-CoA dehydrogenase: OKW87_02655, OKW87_02695.
* Decanoyl-CoA => trans-Dec-2-enoyl-CoA. Decanoyl-CoA + FAD <=> trans-Dec-2-enoyl-CoA + FADH2 (R04754, EC 1.3.8.7). Catalysed by acyl-CoA dehydrogenase: OKW87_02655, OKW87_02695.
* Octanoyl-CoA => trans-Oct-2-enoyl-CoA. Octanoyl-CoA + FAD <=> trans-Oct-2-enoyl-CoA + FADH2 (R03777, EC 1.3.8.7). Catalysed by acyl-CoA dehydrogenase: OKW87_02655, OKW87_02695.
* Hexanoyl-CoA => trans-Hex-2-enoyl-CoA. Hexanoyl-CoA + FAD <=> trans-Hex-2-enoyl-CoA + FADH2 (R04751, EC 1.3.8.7). Catalysed by acyl-CoA dehydrogenase: OKW87_02655, OKW87_02695.
* 3-Oxohexanoyl-CoA <=> Butanoyl-CoA + Acetyl-CoA. Acetyl-CoA + Butanoyl-CoA <=> CoA + 3-Oxohexanoyl-CoA (R01177, EC 2.3.1.9). Catalysed by acetyl-CoA C-acetyltransferase: OKW87_04445, OKW87_05560.
* Butanoyl-CoA => Crotonoyl-CoA. Butanoyl-CoA + FAD <=> FADH2 + Crotonoyl-CoA (R01175, EC 1.3.8.7). Catalysed by acyl-CoA dehydrogenase: OKW87_02655, OKW87_02695.
* Acetoacetyl-CoA <=> Acetyl-CoA. 2 Acetyl-CoA <=> CoA + Acetoacetyl-CoA (R00238, EC 2.3.1.9). Catalysed by acetyl-CoA C-acetyltransferase: OKW87_04445, OKW87_05560.
* Hexadecanoic acid <=> Palmitoyl-CoA. ATP + Hexadecanoic acid + CoA <=> AMP + Palmitoyl-CoA + Diphosphate (R01280, EC 6.2.1.3). Catalysed by long-chain-fatty-acid---CoA ligase: OKW87_07180.
* Glutaryl-CoA => Crotonoyl-CoA. Glutaryl-CoA + FAD <=> FADH2 + Crotonoyl-CoA + CO2 (R02487, EC 1.3.8.6). Catalysed by glutaryl-CoA dehydrogenase: OKW87_11690.
* Aldehyde <=> Fatty acid. Aldehyde + NAD+ + H2O <=> Fatty acid + NADH + H+ (R00631, EC 1.2.1.3). Catalysed by aldehyde dehydrogenase (NAD+): OKW87_16620.
* Oxidized rubredoxin => Reduced rubredoxin. 2 Reduced rubredoxin + NAD+ + H+ <=> 2 Oxidized rubredoxin + NADH (R02000, EC 1.18.1.3). Catalysed by 3-phenylpropionate/trans-cinnamate dioxygenase ferredoxin reductase component: OKW87_06595.

The pathway described above: Fatty acid degradation - Sphingomonas sp. M1-B02
KEGG pathway spmb00071
Class: Metabolism > Lipid metabolism

[Modules complete in this genome]
* beta-Oxidation, acyl-CoA synthesis (M00086)
* beta-Oxidation (M00087)
